Path2Models BMID000000140449: Ether lipid metabolism
Organism: Salmonella choleraesuis (strain SC-B67)
4 reactions and 1 gene.
The model assigns no subsystems; reactions are grouped by the KEGG pathway of their KEGG reaction, so a group may be only a fragment of its pathway. Arrows are two-way because the pipeline did not curate directions.

1. Plasmanylcholine 2-acylhydrolase (MNXR47457_i), EC 3.1.1.4
   1-alkyl-sn-glycero-3-phosphocholine + fatty acid anion <-> 2-acyl-1-alkyl-sn-glycero-3-phosphocholine + H2O  (intracellular)
   Genes: SC3856

2. Acyl-CoA:1-alkyl-sn-glycero-3-phosphocholine O-acyltransferase (MNXR7814_i), EC 2.3.1.23, 2.3.1.63
   1-alkyl-sn-glycero-3-phosphocholine + acyl-CoA <-> CoA + 2-acyl-1-alkyl-sn-glycero-3-phosphocholine  (intracellular)
   Genes: SC3856

3. Plasmenylethanolamine 2-acylhydrolase (MNXR36416_i), EC 3.1.1.4
   1-(alk-1-enyl)-sn-glycero-3-phosphoethanolamine + fatty acid anion <-> 1-(alk-1-enyl)-2-acyl-sn-glycero-3-phosphoethanolamine + H2O  (intracellular)
   Genes: SC3856

4. Acyl-CoA:1-alkenylglycerophosphoethanolamine O-acyltransferase (MNXR26371_i), EC 2.3.1.121
   CoA + 1-(alk-1-enyl)-2-acyl-sn-glycero-3-phosphoethanolamine <-> acyl-CoA + 1-(alk-1-enyl)-sn-glycero-3-phosphoethanolamine  (intracellular)
   Genes: SC3856